# Arginine biosynthesis - Streptococcus pneumoniae G54 (serotype 19F)
KEGG pathway spx00220
Organism: Streptococcus pneumoniae G54 (serotype 19F) (Prokaryotes > Bacteria > Bacilli > Streptococcus)
Derived from the reference map by orthology, which does not show that the pathway is active here.
Class: Metabolism > Amino acid metabolism

## Ornithine-ammonia cycle (module M00978, partly present)
Step 1: Ammonia => L-Glutamine. ATP + L-Glutamate + Ammonia <=> ADP + Orthophosphate + L-Glutamine (R00253, EC 6.3.1.2). Catalysed by glutamine synthetase: glnA (SPG_0458).
Step 2: L-Glutamine => Carbamoyl phosphate. 2 ATP + L-Glutamine + HCO3- + H2O <=> 2 ADP + Orthophosphate + L-Glutamate + Carbamoyl phosphate (R00575, EC 6.3.5.5). Catalysed by carbamoyl-phosphate synthase large subunit: carB (SPG_1169); carbamoyl-phosphate synthase small subunit: carA (SPG_1170).
Step 3: Carbamoyl phosphate => L-Citrulline. Carbamoyl phosphate + L-Ornithine <=> Orthophosphate + L-Citrulline (R01398, EC 2.1.3.3). Catalysed by ornithine carbamoyltransferase: argF (SPG_2089).
Step 4: L-Citrulline => N-(L-Arginino)succinate. Reaction R01954. No gene is listed for this step.
Step 5: N-(L-Arginino)succinate => L-Arginine. Reaction R01086. No gene is listed for this step.
Step 6: L-Arginine => CO2 + Ammonia. Reaction R13308. No gene is listed for this step.

## Further reactions
* Ammonia <=> Carbamoyl phosphate. ATP + Ammonia + HCO3- <=> ADP + Carbamoyl phosphate + H2O (R00150, EC 2.7.2.2). Catalysed by carbamate kinase: SPG_2090.
* L-Glutamate <=> Ammonia. L-Glutamate + NADP+ + H2O <=> 2-Oxoglutarate + Ammonia + NADPH + H+ (R00248, EC 1.4.1.4). Catalysed by glutamate dehydrogenase (NADP+): gdhA (SPG_1197).
* L-Arginine <=> L-Citrulline. L-Arginine + H2O <=> L-Citrulline + Ammonia (R00552, EC 3.5.3.6). Catalysed by arginine deiminase: arcA (SPG_2088).
* L-Glutamine => Ammonia. L-Glutamine + H2O <=> L-Glutamate + Ammonia (R00256, EC 6.3.5.5). Catalysed by carbamoyl-phosphate synthase large subunit: carB; carbamoyl-phosphate synthase small subunit: carA.
* 2-Oxoglutarate => L-Glutamate. L-Alanine + 2-Oxoglutarate <=> Pyruvate + L-Glutamate (R00258, EC 2.6.1.2). Catalysed by alanine-synthesizing transaminase: SPG_1896.
